Pathway: Metabolic pathways - Papaver somniferum (opium poppy) (part 8 of 16)
KEGG pathway psom01100
Organism: Papaver somniferum (opium poppy) (Eukaryotes > Plants > Eudicots > Poppy family)
Projected from a reference pathway through KEGG orthologs, so not all of it need apply to this organism.

Mugineic acid biosynthesis, methionine => 3-epihydroxymugineic acid (module M00953, partly present):
(7) From the product of step 4: 2'-Deoxymugineic acid <=> 3-Epihydroxy-2'-deoxymugineic acid. Reaction R07187. No gene is listed for this step.
(8) 3-Epihydroxy-2'-deoxymugineic acid <=> 3-Epihydroxymugineic acid. Reaction R12826. No gene is listed for this step.

Pantothenate biosynthesis, 2-oxoisovalerate/spermine => pantothenate (module M00913, partly present):
(1) 3-Methyl-2-oxobutanoic acid <=> 2-Dehydropantoate. Reaction R01226 (113299226, 113358384), as in step 2 of module M00119.
(2) 2-Dehydropantoate <=> (R)-Pantoate. Reaction R02472. No gene is listed for this step.
(3) New starting compound: Spermine <=> 3-Aminopropanal. Spermine + Oxygen + H2O <=> Spermidine + 3-Aminopropanal + Hydrogen peroxide (R09076, EC 1.5.3.16, 1.5.3.17). Catalysed by spermine oxidase: 113347867, 113349518; polyamine oxidase: 113274550, 113274551, 113278603, 113284106, 113304964, 113304965, 113307966, 113321621, 113343856; polyamine oxidase: 113287329, 113288317, 113295350, 113298295, 113300769, 113303219.
(4) 3-Aminopropanal <=> beta-Alanine. 3-Aminopropanal + NAD+ + H2O <=> beta-Alanine + NADH + H+ (R00904, EC 1.2.1.3). Catalysed by aldehyde dehydrogenase (NAD+): 113276422, 113282497, 113289286, 113297914, 113313787, 113314097, 113315326, 113320634, 113328381, 113333532, 113334861, 113335531, 113340968, 113346343, 113355794, 113356410, 113358122; aldehyde dehydrogenase family 7 member A1: 113328159, 113337233.
(5) (R)-Pantoate + beta-Alanine <=> Pantothenate. Reaction R02473 (113275922, 113281696), as in step 5 of module M00119.

Phenylalanine biosynthesis, chorismate => phenylpyruvate => phenylalanine (module M00024, partly present):
(1) Chorismate <=> Prephenate. Reaction R01715 (113273978, 113299889, 113300244, 113310207, 113322550), as in step 1 of module M00910.
(2) Prephenate <=> Phenylpyruvate. Prephenate <=> Phenylpyruvate + H2O + CO2 (R01373, EC 4.2.1.51, 4.2.1.91). Catalysed by arogenate/prephenate dehydratase: 113272950, 113287964, 113298789, 113305132, 113305246, 113310192, 113310388, 113310843, 113310943, 113310945, 113319398, 113321572, 113321573, 113322386, 113348552, 113360360.
(3) Phenylpyruvate <=> L-Phenylalanine. L-Phenylalanine + 2-Oxoglutarate <=> Phenylpyruvate + L-Glutamate (R00694, EC 2.6.1.1, 2.6.1.5, 2.6.1.9). Catalysed by aspartate aminotransferase, chloroplastic: 113282685, 113355938; tyrosine aminotransferase: 113287557, 113308110, 113318550, 113334119, 113335631, 113335775, 113341707, 113341807, 113348796, 113350549, 113352867, 113353418; histidinol-phosphate aminotransferase: 113283205, 113296976; aspartate aminotransferase, cytoplasmic: 113303925, 113338059, 113348271, 113349091; aspartate aminotransferase, mitochondrial: 113297005, 113302191; bifunctional aspartate aminotransferase and glutamate/aspartate-prephenate aminotransferase: 113331727, 113347486.

Methionine degradation (module M00035, partly present):
(1) L-Methionine <=> S-Adenosyl-L-methionine. Reaction R00177 (113298671, 113304689, 113307622, 113309574, 113319259, 113333296, 113334825, 113338826, 113343384, 113346988), as in step 1 of module M00034.
(2) S-Adenosyl-L-methionine <=> S-Adenosyl-L-homocysteine. S-Adenosyl-L-methionine + DNA cytosine <=> S-Adenosyl-L-homocysteine + 5-Methylcytosine in DNA (R04858, EC 2.1.1.37). Catalysed by DNA (cytosine-5)-methyltransferase 1: 113294748, 113301795, 113312945, 113320409, 113320534, 113323820, 113323831, 113326971, 113331719, 113339266, 113339586, 113340063, 113345878, 113347389, 113358644; DNA (cytosine-5)-methyltransferase 3: 113301782.
(3) S-Adenosyl-L-homocysteine <=> L-Homocysteine. S-Adenosyl-L-homocysteine + H2O <=> Adenosine + L-Homocysteine (R00192, EC 3.13.2.1). Catalysed by adenosylhomocysteinase: 113282884, 113296659, 113299438, 113302735.
(4) L-Serine + L-Homocysteine <=> L-Cystathionine. Reaction R01290. No gene is listed for this step.

Inositol phosphate metabolism, PI=> PIP2 => Ins(1,4,5)P3 => Ins(1,3,4,5)P4 (module M00130, partly present):
(1) 1-Phosphatidyl-D-myo-inositol <=> 1-Phosphatidyl-1D-myo-inositol 4-phosphate. ATP + 1-Phosphatidyl-D-myo-inositol <=> ADP + 1-Phosphatidyl-1D-myo-inositol 4-phosphate (R03361, EC 2.7.1.67). Catalysed by phosphatidylinositol 4-kinase A: 113276378, 113343697; phosphatidylinositol 4-kinase B: 113284425, 113288373.
(2) 1-Phosphatidyl-1D-myo-inositol 4-phosphate <=> 1-Phosphatidyl-D-myo-inositol 4,5-bisphosphate. ATP + 1-Phosphatidyl-1D-myo-inositol 4-phosphate <=> ADP + 1-Phosphatidyl-D-myo-inositol 4,5-bisphosphate (R03469, EC 2.7.1.68). Catalysed by 1-phosphatidylinositol-4-phosphate 5-kinase: 113283286, 113299198, 113309721, 113310450, 113313367, 113322344, 113325435, 113338704, 113346335, 113356263, 113356491, 113358485.
(3) 1-Phosphatidyl-D-myo-inositol 4,5-bisphosphate <=> D-myo-Inositol 1,4,5-trisphosphate. 1-Phosphatidyl-D-myo-inositol 4,5-bisphosphate + H2O <=> D-myo-Inositol 1,4,5-trisphosphate + 1,2-Diacyl-sn-glycerol (R03435, EC 3.1.4.11). Catalysed by phosphatidylinositol phospholipase C, delta: 113285359, 113309833, 113310241, 113310818, 113313227, 113314150, 113322074, 113335286, 113338348, 113338725, 113338768, 113338844.
(4) D-myo-Inositol 1,4,5-trisphosphate <=> 1D-myo-Inositol 1,3,4,5-tetrakisphosphate. Reaction R03433. No gene is listed for this step.

CMP-KDO biosynthesis, ribulose-5P => CMP-KDO (module M00063, partly present):
(1) D-Ribulose 5-phosphate <=> D-Arabinose 5-phosphate. D-Arabinose 5-phosphate <=> D-Ribulose 5-phosphate (R01530, EC 5.3.1.13). Catalysed by arabinose-5-phosphate isomerase: 113318802, 113321986, 113321993, 113322003, 113328638, 113349917.
(2) D-Arabinose 5-phosphate <=> 3-Deoxy-D-manno-octulosonate 8-phosphate. 3-Deoxy-D-manno-octulosonate 8-phosphate + Orthophosphate <=> Phosphoenolpyruvate + D-Arabinose 5-phosphate + H2O (R03254, EC 2.5.1.55). Catalysed by 2-dehydro-3-deoxyphosphooctonate aldolase (KDO 8-P synthase): 113303864, 113318595, 113320282, 113330018.
(3) 3-Deoxy-D-manno-octulosonate 8-phosphate <=> 3-Deoxy-D-manno-octulosonate. Reaction R03350. No gene is listed for this step.
(4) 3-Deoxy-D-manno-octulosonate <=> CMP-3-deoxy-D-manno-octulosonate. CTP + 3-Deoxy-D-manno-octulosonate <=> Diphosphate + CMP-3-deoxy-D-manno-octulosonate (R03351, EC 2.7.7.38). Catalysed by 3-deoxy-manno-octulosonate cytidylyltransferase (CMP-KDO synthetase): 113277795, 113287634, 113306833.

Isoleucine biosynthesis, pyruvate => 2-oxobutanoate (module M00535, partly present):
(1) Pyruvate <=> (R)-2-Methylmalate. Reaction R07399. No gene is listed for this step.
(2) (R)-2-Methylmalate <=> 2-Methylmaleate. (R)-2-Methylmalate <=> 2-Methylmaleate + H2O (R03896, EC 4.2.1.35). Catalysed by 3-isopropylmalate/(R)-2-methylmalate dehydratase large subunit: 113318636, 113333669; 3-isopropylmalate/(R)-2-methylmalate dehydratase small subunit: 113348238, 113349126.
(3) 2-Methylmaleate <=> D-erythro-3-Methylmalate. 2-Methylmaleate + H2O <=> D-erythro-3-Methylmalate (R03898, EC 4.2.1.35). Catalysed by 3-isopropylmalate/(R)-2-methylmalate dehydratase large subunit: 113318636, 113333669; 3-isopropylmalate/(R)-2-methylmalate dehydratase small subunit: 113348238, 113349126.
(4) D-erythro-3-Methylmalate <=> 2-Oxobutanoate. 2-Oxobutanoate + CO2 + NADH + H+ <=> D-erythro-3-Methylmalate + NAD+ (R00994, EC 1.1.1.85). Catalysed by 3-isopropylmalate dehydrogenase: 113275641, 113277576, 113278329, 113290268.

Galactose degradation, Leloir pathway, galactose => alpha-D-glucose-1P (module M00632, partly present):
(1) D-Galactose <=> alpha-D-Galactose (R10619, EC 5.1.3.3). Catalysed by aldose 1-epimerase: 113281092, 113289950, 113331163, 113331605.
(2) alpha-D-Galactose <=> alpha-D-Galactose 1-phosphate. Reaction R01092. No gene is listed for this step.
(3) alpha-D-Galactose 1-phosphate + UDP-glucose <=> UDP-alpha-D-galactose + D-Glucose 1-phosphate. UDP-glucose + alpha-D-Galactose 1-phosphate <=> D-Glucose 1-phosphate + UDP-alpha-D-galactose (R00955, EC 2.7.7.12). Catalysed by UDPglucose--hexose-1-phosphate uridylyltransferase: 113308806, 113322041.
(4) UDP-alpha-D-galactose <=> UDP-glucose. UDP-glucose <=> UDP-alpha-D-galactose (R00291, EC 5.1.3.2). Catalysed by UDP-glucose 4-epimerase: 113274885, 113299209, 113304440, 113322985, 113340360, 113358475.

Keratan sulfate degradation (module M00079, partly present):
(1) Keratan sulfate <=> (Gal)2 (GlcNAc)2 (S)3. Reaction R07805. No gene is listed for this step.
(2) (Gal)2 (GlcNAc)2 (S)3 <=> (Gal)2 (GlcNAc)2 (S)2. Reaction R07806. No gene is listed for this step.
(3) (Gal)2 (GlcNAc)2 (S)2 <=> (Gal)1 (GlcNAc)2 (S)2. G01977 + H2O <=> G13073 + D-Galactose (R07807, EC 3.2.1.23). Catalysed by beta-galactosidase: 113347821, 113350570.
(4) (Gal)1 (GlcNAc)2 (S)2 <=> (Gal)1 (GlcNAc)2 (S)1. Reaction R07808. No gene is listed for this step.
(5) (Gal)1 (GlcNAc)2 (S)1 <=> (Gal)1 (GlcNAc)1 (S)1. G13074 + H2O <=> G01391 + N-Acetyl-D-glucosamine (R07809, EC 3.2.1.52). Catalysed by hexosaminidase: 113311034, 113318879, 113322927, 113330053, 113330220, 113340935.
- Alternative to steps 4-5: (Gal)1 (GlcNAc)2 (S)2 <=> (Gal)1 (GlcNAc)1 (S)1. G13073 + H2O <=> G01391 + N-Acetyl-D-glucosamine 6-sulfate (R07810, EC 3.2.1.52). Catalysed by hexosaminidase: 113311034, 113318879, 113322927, 113330053, 113330220, 113340935.

Betaine degradation, bacteria, betaine => pyruvate (module M00975, partly present):
(1) Betaine <=> N,N-Dimethylglycine. Reaction R13016. No gene is listed for this step.
(2) N,N-Dimethylglycine <=> Sarcosine. Reaction R01564 or R01565 or R13028. No gene is listed for this step.
(3) Sarcosine <=> Glycine. Sarcosine + H2O + Oxygen <=> Glycine + Formaldehyde + Hydrogen peroxide (R00610, EC 1.5.3.1). Catalysed by sarcosine oxidase / L-pipecolate oxidase: 113298882, 113358661.
(4) Glycine <=> L-Serine. Reaction R00945 (113271654, 113274042, 113279749, 113279750, 113280554, 113282885, 113283239, 113286604, 113286616, 113290478, 113296660, 113302650, 113310470, 113312581, 113312802, 113312834, 113321755, 113327789, 113328516, 113333776, 113339002, 113349445, 113351391, 113353136, 113356303, 113361126, 113361376, 113362255), as in step 6 of module M00532.
(5) L-Serine <=> Pyruvate. L-Serine <=> Pyruvate + Ammonia (R00220, EC 4.3.1.19). Catalysed by threonine dehydratase: 113298749, 113309864, 113310303, 113338803.

GPI-anchor remodeling (module M00983, partly present):
(1) C22970 <=> C22971. C22970 + H2O <=> C22971 + Hexadecanoic acid (R13398, EC 3.-.-.-). Catalysed by GPI inositol-deacylase: 113348447, 113348913.
(2) C22971 <=> C22963. C22971 + H2O <=> C22963 + Ethanolamine phosphate (R13399, EC 3.1.-.-). Catalysed by ethanolamine phosphate phosphodiesterase: 113284402, 113286885, 113325817, 113355557.
(3) C22963 <=> C22964. C22963 + H2O <=> C22964 + Unsaturated fatty acid (R13394, EC 3.1.1.-). Catalysed by post-GPI attachment to proteins factor 3: 113297092.
(4) C22964 <=> C22965. Reaction R13396. No gene is listed for this step.

Phosphatidylcholine (PC) biosynthesis, choline => PC (module M00090, partly present):
(1) Choline <=> Choline phosphate. ATP + Choline <=> ADP + Choline phosphate (R01021, EC 2.7.1.32). Catalysed by choline/ethanolamine kinase: 113283163, 113287075, 113344204, 113347426, 113357234.
(2) Choline phosphate <=> CDP-choline. CTP + Choline phosphate <=> Diphosphate + CDP-choline (R01890, EC 2.7.7.15). Catalysed by choline-phosphate cytidylyltransferase: 113313617, 113323109.
(3) CDP-choline <=> Phosphatidylcholine. Reaction R01321. No gene is listed for this step.

Phosphatidylethanolamine (PE) biosynthesis, PA => PS => PE (module M00093, partly present):
(1) Phosphatidate <=> CDP-diacylglycerol. CTP + Phosphatidate <=> Diphosphate + CDP-diacylglycerol (R01799, EC 2.7.7.41). Catalysed by phosphatidate cytidylyltransferase: 113288071, 113297361, 113302056, 113302987, 113347665, 113350412.
(2) CDP-diacylglycerol <=> Phosphatidylserine. Reaction R01800. No gene is listed for this step.
(3) Phosphatidylserine <=> Phosphatidylethanolamine. Phosphatidylserine <=> Phosphatidylethanolamine + CO2 (R02055, EC 4.1.1.65). Catalysed by phosphatidylserine decarboxylase: 113284269, 113288359, 113334344, 113358229.

Glycogen degradation, glycogen => glucose-6P (module M00855, partly present):
(1) Starch <=> D-Glucose 1-phosphate. Starch + Orthophosphate <=> Amylose + D-Glucose 1-phosphate (R02111, EC 2.4.1.1). Catalysed by glycogen phosphorylase: 113300201, 113310131, 113321628, 113343126; 4-alpha-glucanotransferase: 113282420, 113287008, 113309751, 113321324.
(2) D-Glucose 1-phosphate <=> D-Glucose 6-phosphate (R08639, EC 5.4.2.2). Catalysed by phosphoglucomutase: 113275010, 113275578, 113282039, 113304587.

Flavanone biosynthesis, p-coumaroyl-CoA => liquiritigenin (module M00940, partly present):
(1) p-Coumaroyl-CoA <=> Isoliquiritigenin. p-Coumaroyl-CoA + 3 Malonyl-CoA + NADPH + H+ <=> Isoliquiritigenin + 4 CoA + 3 CO2 + NADP+ + H2O (R06568, EC 2.3.1.170). Catalysed by chalcone synthase: 113271507, 113271508, 113281217, 113345230, 113348195, 113349173, 113360844.
(2) Isoliquiritigenin <=> Liquiritigenin (R06556, EC 5.5.1.6). Catalysed by chalcone isomerase: 113279556, 113283679, 113283681, 113283682, 113309592, 113321401, 113323639, 113345156, 113345795, 113361812.

Further reactions:
- trans-Hex-2-enoyl-CoA <=> Hexanoyl-CoA. trans-Hex-2-enoyl-CoA + NADPH + H+ <=> Hexanoyl-CoA + NADP+ (R06985, EC 1.3.1.38). Catalysed by mitochondrial enoyl-[acyl-carrier protein] reductase / trans-2-enoyl-CoA reductase: 113307683, 113321973, 113361017.
- trans-Oct-2-enoyl-CoA <=> Octanoyl-CoA. Octanoyl-CoA + NADP+ <=> trans-Oct-2-enoyl-CoA + NADPH + H+ (R03776, EC 1.3.1.38). Catalysed by mitochondrial enoyl-[acyl-carrier protein] reductase / trans-2-enoyl-CoA reductase: 113307683, 113321973, 113361017.
- trans-Dec-2-enoyl-CoA <=> Decanoyl-CoA. Decanoyl-CoA + NADP+ <=> trans-Dec-2-enoyl-CoA + NADPH + H+ (R04753, EC 1.3.1.38). Catalysed by mitochondrial enoyl-[acyl-carrier protein] reductase / trans-2-enoyl-CoA reductase: 113307683, 113321973, 113361017.
- 2-trans-Dodecenoyl-CoA <=> Lauroyl-CoA. Lauroyl-CoA + NADP+ <=> 2-trans-Dodecenoyl-CoA + NADPH + H+ (R03856, EC 1.3.1.38). Catalysed by mitochondrial enoyl-[acyl-carrier protein] reductase / trans-2-enoyl-CoA reductase: 113307683, 113321973, 113361017.
- trans-Tetradec-2-enoyl-CoA <=> Tetradecanoyl-CoA. Tetradecanoyl-CoA + NADP+ <=> trans-Tetradec-2-enoyl-CoA + NADPH + H+ (R03989, EC 1.3.1.38). Catalysed by mitochondrial enoyl-[acyl-carrier protein] reductase / trans-2-enoyl-CoA reductase: 113307683, 113321973, 113361017.
- trans-Hexadec-2-enoyl-CoA <=> Palmitoyl-CoA. Palmitoyl-CoA + NADP+ <=> trans-Hexadec-2-enoyl-CoA + NADPH + H+ (R01278, EC 1.3.1.38). Catalysed by mitochondrial enoyl-[acyl-carrier protein] reductase / trans-2-enoyl-CoA reductase: 113307683, 113321973, 113361017.
- Zymosterol <=> Fecosterol. S-Adenosyl-L-methionine + Zymosterol <=> S-Adenosyl-L-homocysteine + Fecosterol (R04427, EC 2.1.1.41). Catalysed by sterol 24-C-methyltransferase: 113313126, 113322869, 113354420.
- Succinate semialdehyde <=> 4-Hydroxybutanoic acid. 4-Hydroxybutanoic acid + NADP+ <=> Succinate semialdehyde + H+ + NADPH (R09281, EC 1.1.1.-). Catalysed by glyoxylate/succinic semialdehyde reductase: 113295541, 113315169, 113334869, 113358223.
- Vindoline + Catharanthine <=> 3',4'-Anhydrovinblastine (R05858). Catalysed by peroxidase PRX1: 113330539, 113353197, 113353202, 113357212, 113357213.
- Citrate <=> Acetyl-CoA. ATP + Citrate + CoA <=> ADP + Orthophosphate + Acetyl-CoA + Oxaloacetate (R00352, EC 2.3.3.8). Catalysed by ATP citrate (pro-S)-lyase: 113276478, 113282447, 113333005, 113346902, 113346993.
- 2-Oxoglutarate <=> L-Glutamate. L-Glutamate + NADP+ + H2O <=> 2-Oxoglutarate + Ammonia + NADPH + H+ (R00248, EC 1.4.1.3, 1.4.1.4). Catalysed by glutamate dehydrogenase (NAD(P)+): 113297285, 113302589, 113309825, 113321520, 113321834, 113329548; glutamate dehydrogenase (NADP+): 113294930, 113318104.
- Isopentenyl phosphate <=> Isopentenyl diphosphate. ATP + Isopentenyl phosphate <=> ADP + Isopentenyl diphosphate (R10093, EC 2.7.4.26). Catalysed by isopentenyl phosphate kinase: 113299878, 113300252.
- (S)-2,3-Epoxysqualene <=> beta-Amyrin (R06469, EC 5.4.99.39). Catalysed by beta-amyrin synthase: 113353971, 113358745.
- beta-Amyrin <=> Oleanolic acid. beta-Amyrin + 3 Oxygen + 3 [Reduced NADPH---hemoprotein reductase] <=> Oleanolic acid + 3 [Oxidized NADPH---hemoprotein reductase] + 4 H2O (R10924, EC 1.14.14.126). Catalysed by beta-amyrin 28-monooxygenase: 113272949, 113295481, 113324411, 113326675, 113328770, 113329441, 113329901, 113338734, 113362114, 113362147.
- Delta1-Piperideine-2-carboxylate <=> L-Pipecolate. L-Pipecolate + NADP+ <=> Delta1-Piperideine-2-carboxylate + NADPH + H+ (R02203, EC 1.5.1.1). Catalysed by 1-piperideine-2-carboxylate/1-pyrroline-2-carboxylate reductase [NAD(P)H]: 113274675.
- 2-Oxoadipate <=> (R)-2-Hydroxyglutarate. 2-Oxoadipate + Oxygen <=> (R)-2-Hydroxyglutarate + CO2 (R13011, EC 1.13.11.93). Catalysed by 2-oxoadipate dioxygenase/decarboxylase: 113276023.
- Dodecanoyl-[acyl-carrier protein] <=> Dodecanoic acid. Dodecanoyl-[acyl-carrier protein] + H2O <=> Acyl-carrier protein + Dodecanoic acid (R04014, EC 3.1.2.14, 3.1.2.21). Catalysed by fatty acyl-ACP thioesterase B: 113271692, 113277242, 113277794, 113279584, 113279586, 113281006, 113282666, 113299722, 113303627, 113347984, 113351354, 113351356, 113351359, 113352148, 113354080, 113355955, 113359337, 113361171.
- (+)-Pinoresinol <=> Lariciresinol. Lariciresinol + NADP+ <=> (+)-Pinoresinol + NADPH + H+ (R10225, EC 1.23.1.1). Catalysed by pinoresinol/lariciresinol reductase: 113322331.
- Lariciresinol <=> Secoisolariciresinol. Secoisolariciresinol + NADP+ <=> Lariciresinol + NADPH + H+ (R10226, EC 1.23.1.2). Catalysed by pinoresinol/lariciresinol reductase: 113322331.
- Xylitol <=> D-Xylulose. Xylitol + NAD+ <=> D-Xylulose + NADH + H+ (R01896, EC 1.1.1.14). Catalysed by L-iditol 2-dehydrogenase: 113297113, 113302348.
- D-Xylulose <=> D-Xylulose 5-phosphate. ATP + D-Xylulose <=> ADP + D-Xylulose 5-phosphate (R01639, EC 2.7.1.17). Catalysed by xylulokinase: 113332105, 113347372.
- (GlcNAc)3 (Man)5 (Asn)1 <=> (GlcNAc)3 (Man)3 (Asn)1. G00013 + 2 H2O <=> G00014 + 2 alpha-D-Mannose (R05984, EC 3.2.1.114). Catalysed by alpha-mannosidase II: 113276377, 113343777.
- (GlcNAc)3 (Man)3 (Asn)1 <=> (GlcNAc)4 (Man)3 (Asn)1. UDP-N-acetyl-D-glucosamine + G00014 <=> UDP + G00015 (R05985, EC 2.4.1.143). Catalysed by alpha-1,6-mannosyl-glycoprotein beta-1,2-N-acetylglucosaminyltransferase: 113336956, 113348468.
- (GlcNAc)4 (Man)3 (Asn)1 <=> (GlcNAc)5 (Man)3 (Asn)1. UDP-N-acetyl-D-glucosamine + G00015 <=> UDP + G00019 (R05986, EC 2.4.1.144). Catalysed by beta-1,4-mannosyl-glycoprotein beta-1,4-N-acetylglucosaminyltransferase: 113276161, 113282314, 113298238, 113312623, 113312637, 113324122, 113324128, 113341904.
- Heparan sulfate <=> (GlcA)2 (GlcN)1 (GlcNAc)1 (LIdoA)1 (S)4. Heparan sulfate + H2O <=> Heparan sulfate + G13034 (R07811, EC 3.2.1.166). Catalysed by heparanase: 113272674, 113279136, 113300231, 113319478, 113343128, 113349882.
- (GlcA)2 (GlcN)1 (GlcNAc)1 (S)2 <=> (GlcA)2 (GlcNAc)2 (S)2. Acetyl-CoA + G13037 <=> CoA + G13038 (R07815, EC 2.3.1.78). Catalysed by heparan-alpha-glucosaminide N-acetyltransferase: 113271452, 113281274, 113286074, 113291156, 113302153, 113303876, 113306421, 113306952, 113308889, 113316907, 113319459, 113319605, 113332496, 113333082, 113338064, 113338583, 113346862.
- (GlcA)2 (GlcNAc)2 (S)2 <=> (GlcA)2 (GlcNAc)1 (S)2. G13038 + H2O <=> G13039 + N-Acetyl-D-glucosamine (R07816, EC 3.2.1.50). Catalysed by alpha-N-acetylglucosaminidase: 113297482, 113319542.
- 5-Carboxy-2-pentenoyl-CoA <=> (3S)-3-Hydroxyadipyl-CoA. 5-Carboxy-2-pentenoyl-CoA + H2O <=> (3S)-3-Hydroxyadipyl-CoA (R06942, EC 4.2.1.17). Catalysed by enoyl-CoA hydratase: 113299569.
- (3S)-3-Hydroxyadipyl-CoA <=> 3-Oxoadipyl-CoA. (3S)-3-Hydroxyadipyl-CoA + NAD+ <=> 3-Oxoadipyl-CoA + NADH + H+ (R06941, EC 1.1.1.157). Catalysed by 3-hydroxybutyryl-CoA dehydrogenase: 113287595.
- 3,4-Dihydroxy-L-phenylalanine <=> 4,5-seco-Dopa. 3,4-Dihydroxy-L-phenylalanine + Oxygen <=> 4,5-seco-Dopa (R08836, EC 1.13.11.-). Catalysed by 4,5-DOPA dioxygenase extradiol: 113306614, 113306622, 113345299, 113356054, 113356088, 113356090, 113356091, 113359410.
- (2S,3R)-3-Hydroxybutane-1,2,3-tricarboxylate <=> Succinate. (2S,3R)-3-Hydroxybutane-1,2,3-tricarboxylate <=> Pyruvate + Succinate (R00409, EC 4.1.3.30). Catalysed by isocitrate/methylisocitrate lyase: 113285749, 113333522.
- Oxaloacetate <=> Phosphoenolpyruvate. ATP + Oxaloacetate <=> ADP + Phosphoenolpyruvate + CO2 (R00341, EC 4.1.1.49). Catalysed by phosphoenolpyruvate carboxykinase (ATP): 113276335, 113312309, 113324328, 113333274, 113347413, 113347824, 113350563.
- N-Acetyl-L-citrulline <=> L-Citrulline. N-Acetyl-L-citrulline + H2O <=> Acetate + L-Citrulline (R09107, EC 3.5.1.16). Catalysed by acetylornithine deacetylase: 113297378.
- Indoleglycerol phosphate <=> Indole. Indoleglycerol phosphate <=> Indole + D-Glyceraldehyde 3-phosphate (R02340, EC 4.2.1.20). Catalysed by tryptophan synthase alpha chain: 113278123, 113318688, 113342470, 113350029, 113353083, 113360269; tryptophan synthase beta chain: 113318420, 113348705; tryptophan synthase beta chain: 113273926, 113281933, 113284019, 113336746.
- Acetate <=> Acetyl-CoA. ATP + Acetate + CoA <=> AMP + Diphosphate + Acetyl-CoA (R00235, EC 6.2.1.1). Catalysed by acetyl-CoA synthetase: 113271453, 113281273; acetate/butyrate---CoA ligase: 113333087, 113346882.
- 5,10-Methylenetetrahydrofolate <=> 5-Methyltetrahydrofolate. 5-Methyltetrahydrofolate + NAD+ <=> 5,10-Methylenetetrahydrofolate + NADH + H+ (R07168, EC 1.5.1.54). Catalysed by methylenetetrahydrofolate reductase (NADH): 113310592, 113322368.
- 2-Oxo-3-hydroxy-4-phosphobutanoate <=> O-Phospho-4-hydroxy-L-threonine. O-Phospho-4-hydroxy-L-threonine + 2-Oxoglutarate <=> 2-Oxo-3-hydroxy-4-phosphobutanoate + L-Glutamate (R05085, EC 2.6.1.52). Catalysed by phosphoserine aminotransferase: 113298868, 113313445.
- Pyridoxine phosphate <=> Pyridoxal phosphate. Pyridoxine phosphate + Oxygen <=> Hydrogen peroxide + Pyridoxal phosphate (R00278, EC 1.4.3.5). Catalysed by pyridoxamine 5'-phosphate oxidase: 113299050, 113358408.
- D-Glyceraldehyde 3-phosphate <=> 3-Phospho-D-glycerate. D-Glyceraldehyde 3-phosphate + NADP+ + H2O <=> 3-Phospho-D-glycerate + NADPH + H+ (R01058, EC 1.2.1.9). Catalysed by glyceraldehyde-3-phosphate dehydrogenase (NADP+): 113284270, 113355455.
- 2-trans,6-trans-Farnesal <=> Farnesoic acid. 2-trans,6-trans-Farnesal + NAD+ + H2O <=> Farnesoic acid + NADH + H+ (R08146, EC 1.2.1.3). Catalysed by aldehyde dehydrogenase (NAD+): 113276422, 113282497, 113289286, 113297914, 113313787, 113314097, 113315326, 113320634, 113328381, 113333532, 113334861, 113335531, 113340968, 113346343, 113355794, 113356410, 113358122.
- Carbamoyl phosphate <=> N-Carbamoyl-L-aspartate. Carbamoyl phosphate + L-Aspartate <=> Orthophosphate + N-Carbamoyl-L-aspartate (R01397, EC 2.1.3.2). Catalysed by aspartate carbamoyltransferase catalytic subunit: 113282852, 113296622.
- N-Carbamoyl-L-aspartate <=> (S)-Dihydroorotate. (S)-Dihydroorotate + H2O <=> N-Carbamoyl-L-aspartate (R01993, EC 3.5.2.3). Catalysed by dihydroorotase: 113275118, 113306846.
- (S)-Dihydroorotate <=> Orotate. (S)-Dihydroorotate + Quinone <=> Orotate + Hydroquinone (R01868, EC 1.3.5.2). Catalysed by dihydroorotate dehydrogenase: 113299591, 113303368, 113306916, 113309557, 113311096.
- Orotate + 5-Phospho-alpha-D-ribose 1-diphosphate <=> Orotidine 5'-phosphate. Orotidine 5'-phosphate + Diphosphate <=> Orotate + 5-Phospho-alpha-D-ribose 1-diphosphate (R01870, EC 2.4.2.10). Catalysed by uridine monophosphate synthetase: 113310433, 113321348.
- Orotidine 5'-phosphate <=> UMP. Orotidine 5'-phosphate <=> UMP + CO2 (R00965, EC 4.1.1.23). Catalysed by uridine monophosphate synthetase: 113310433, 113321348.
- Starch <=> Maltodextrin. Starch + n H2O <=> (n+1) Maltodextrin (R11261, EC 3.2.1.68). Catalysed by isoamylase: 113299960, 113330538, 113331990, 113345147, 113355315, 113358802.
- L-Threonine <=> 2-Oxobutanoate. L-Threonine <=> 2-Oxobutanoate + Ammonia (R00996, EC 4.3.1.19). Catalysed by threonine dehydratase: 113298749, 113309864, 113310303, 113338803.
- L-Tyrosine <=> Tyramine. L-Tyrosine <=> Tyramine + CO2 (R00736, EC 4.1.1.28). Catalysed by aromatic-L-amino-acid/L-tryptophan decarboxylase: 113275368, 113282258, 113282799, 113285898, 113286311, 113286782, 113286784, 113286785, 113289816, 113300024, 113300033, 113300401, 113300565, 113315171, 113317135, 113317142, 113328604, 113328798, 113335689, 113336160, 113336161, 113336168, 113336188, 113336203, 113342821, 113347922, 113348283, 113349080, 113349082, 113349848, 113355340, 113355837.
- (2R)-3-Sulfolactate <=> 3-Sulfopyruvate. (2R)-3-Sulfolactate + NAD+ <=> 3-Sulfopyruvate + NADH + H+ (R07136, EC 1.1.1.37). Catalysed by malate dehydrogenase: 113297221, 113302441, 113313205, 113317978, 113322485, 113349930; malate dehydrogenase: 113297073, 113302262, 113317930, 113331979, 113334105, 113347368, 113347395.
- O-Phospho-L-homoserine <=> L-Threonine. O-Phospho-L-homoserine + H2O <=> L-Threonine + Orthophosphate (R01466, EC 4.2.3.1). Catalysed by threonine synthase: 113274784, 113303185, 113347671, 113350417.
- 8-Amino-7-(carboxyamino)nonanoate <=> Dethiobiotin. 8-Amino-7-(carboxyamino)nonanoate + ATP <=> Dethiobiotin + ADP + Orthophosphate (R12934, EC 6.3.3.3). Catalysed by bifunctional dethiobiotin synthetase / spermidine---8-amino-7-oxononanoate transaminase: 113297725, 113301475.
- N-Acetyl-alpha-D-galactosamine 1-phosphate <=> UDP-N-acetyl-D-galactosamine. UTP + N-Acetyl-alpha-D-galactosamine 1-phosphate <=> Diphosphate + UDP-N-acetyl-D-galactosamine (R10183, EC 2.7.7.83). Catalysed by UDP-N-acetylglucosamine/UDP-N-acetylgalactosamine diphosphorylase: 113287320, 113295293.
- Testosterone <=> Dihydrotestosterone. Dihydrotestosterone + NADP+ <=> Testosterone + NADPH + H+ (R02497, EC 1.3.1.22). Catalysed by 3-oxo-5-alpha-steroid 4-dehydrogenase 3 / polyprenol reductase: 113288793, 113289676.
- 1D-myo-Inositol 1,3,4,5-tetrakisphosphate <=> 1D-myo-Inositol 1,3,4-trisphosphate. 1D-myo-Inositol 1,3,4,5-tetrakisphosphate + H2O <=> 1D-myo-Inositol 1,3,4-trisphosphate + Orthophosphate (R03430, EC 3.1.3.56). Catalysed by type I inositol polyphosphate 5-phosphatase IP5P1/2: 113302072.
- 1D-myo-Inositol 1,3,4-trisphosphate <=> D-myo-Inositol 3,4-bisphosphate. 1D-myo-Inositol 1,3,4-trisphosphate + H2O <=> D-myo-Inositol 3,4-bisphosphate + Orthophosphate (R03427, EC 3.1.3.57). Catalysed by 3'(2'), 5'-bisphosphate nucleotidase / inositol polyphosphate 1-phosphatase: 113346503, 113356457.
- 1D-myo-Inositol 3-phosphate <=> myo-Inositol. 1D-myo-Inositol 3-phosphate + H2O <=> myo-Inositol + Orthophosphate (R01187, EC 3.1.3.25). Catalysed by myo-inositol-1(or 4)-monophosphatase: 113313256, 113323507; inositol-phosphate phosphatase / L-galactose 1-phosphate phosphatase: 113288098, 113302809; inositol-phosphate phosphatase / L-galactose 1-phosphate phosphatase / histidinol-phosphatase: 113308035.
- L-Arginine <=> Agmatine. L-Arginine <=> Agmatine + CO2 (R00566, EC 4.1.1.19). Catalysed by arginine decarboxylase: 113349781, 113357666.
- N4-Acetylaminobutanal <=> 4-Acetamidobutanoate. N4-Acetylaminobutanal + NAD+ + H2O <=> 4-Acetamidobutanoate + NADH + H+ (R05050, EC 1.2.1.3). Catalysed by aldehyde dehydrogenase (NAD+): 113276422, 113282497, 113289286, 113297914, 113313787, 113314097, 113315326, 113320634, 113328381, 113333532, 113334861, 113335531, 113340968, 113346343, 113355794, 113356410, 113358122; aldehyde dehydrogenase family 7 member A1: 113328159, 113337233.
- 5-Hydroxy-L-tryptophan <=> Serotonin. 5-Hydroxy-L-tryptophan <=> Serotonin + CO2 (R02701, EC 4.1.1.28). Catalysed by aromatic-L-amino-acid/L-tryptophan decarboxylase: 113275368, 113282258, 113282799, 113285898, 113286311, 113286782, 113286784, 113286785, 113289816, 113300024, 113300033, 113300401, 113300565, 113315171, 113317135, 113317142, 113328604, 113328798, 113335689, 113336160, 113336161, 113336168, 113336188, 113336203, 113342821, 113347922, 113348283, 113349080, 113349082, 113349848, 113355340, 113355837.
- 3,4-Dihydroxy-L-phenylalanine <=> Dopamine. 3,4-Dihydroxy-L-phenylalanine <=> Dopamine + CO2 (R02080, EC 4.1.1.28). Catalysed by aromatic-L-amino-acid/L-tryptophan decarboxylase: 113275368, 113282258, 113282799, 113285898, 113286311, 113286782, 113286784, 113286785, 113289816, 113300024, 113300033, 113300401, 113300565, 113315171, 113317135, 113317142, 113328604, 113328798, 113335689, 113336160, 113336161, 113336168, 113336188, 113336203, 113342821, 113347922, 113348283, 113349080, 113349082, 113349848, 113355340, 113355837.
- Adenylyl sulfate <=> 3'-Phosphoadenylyl sulfate. ATP + Adenylyl sulfate <=> ADP + 3'-Phosphoadenylyl sulfate (R00509, EC 2.7.1.25). Catalysed by adenylylsulfate kinase: 113283496, 113313540, 113323361, 113356681; 3'-phosphoadenosine 5'-phosphosulfate synthase: 113288840, 113290015, 113342454, 113347179.
- 2,5-Dioxopentanoate <=> 2-Oxoglutarate. 2,5-Dioxopentanoate + NADP+ + H2O <=> 2-Oxoglutarate + NADPH + H+ (R00264, EC 1.2.1.3). Catalysed by aldehyde dehydrogenase (NAD+): 113276422, 113282497, 113289286, 113297914, 113313787, 113314097, 113315326, 113320634, 113328381, 113333532, 113334861, 113335531, 113340968, 113346343, 113355794, 113356410, 113358122.
- GMP <=> Guanosine. GMP + H2O <=> Guanosine + Orthophosphate (R01227, EC 3.1.3.5). Catalysed by 5'-nucleotidase: 113320210; 5'/3'-nucleotidase: 113295615, 113318309, 113333299.
- Canthaxanthin <=> Phoenicoxanthin. Canthaxanthin + 2 Reduced ferredoxin + H+ + Oxygen <=> Phoenicoxanthin + 2 Oxidized ferredoxin + H2O (R07568, EC 1.14.15.24). Catalysed by beta-carotene 3-hydroxylase: 113274613, 113304779.
- Phoenicoxanthin <=> Astaxanthin. Phoenicoxanthin + 2 Reduced ferredoxin + H+ + Oxygen <=> Astaxanthin + 2 Oxidized ferredoxin + H2O (R07572, EC 1.14.15.24). Catalysed by beta-carotene 3-hydroxylase: 113274613, 113304779.
- L-Arogenate <=> L-Tyrosine. L-Arogenate + NADP+ <=> L-Tyrosine + CO2 + NADPH + H+ (R00733, EC 1.3.1.78). Catalysed by arogenate dehydrogenase (NADP+), plant: 113280966, 113289961, 113314277, 113317376, 113320481, 113323165, 113354339.
- alpha-D-Glucose 6-phosphate <=> D-Glucose 1-phosphate. D-Glucose 1-phosphate <=> alpha-D-Glucose 6-phosphate (R00959, EC 5.4.2.2). Catalysed by phosphoglucomutase: 113275010, 113275578, 113282039, 113304587.
- Phosphatidyl-N-methylethanolamine <=> Phosphatidyl-N-dimethylethanolamine. S-Adenosyl-L-methionine + Phosphatidyl-N-methylethanolamine <=> S-Adenosyl-L-homocysteine + Phosphatidyl-N-dimethylethanolamine (R03424, EC 2.1.1.71). Catalysed by phosphatidyl-N-methylethanolamine N-methyltransferase: 113282683, 113355942.
